hydrogen to fumarate electron transfer in Bacteroides caecimuris
Subsystem of I48 (AGStecher/OMM12-Resource), a genome-scale metabolic model of Bacteroides caecimuris. It holds 6 reactions and 3 genes.

reaction | equation | compartment | EC | gene rule | PMID
fumarate reductase | Fumarate + Menaquinol 8 => Succinate + Menaquinone 8 | cytosol | 1.3.5.1 | (QQR15814_1 or QQR15897_1) and QQR15896_1 | -
fumarate reductase complex (i.e. FRD, involved in anaerobic respiration, repressed in aerobic respiration) | Succinate + Ubiquinone-8 => Fumarate + Ubiquinol-8 | cytosol | 1.3.5.1 | QQR15814_1 or QQR15897_1 | -
fumarate reductase | Fumarate + 2-Demethylmenaquinol 8 => Succinate + 2-Demethylmenaquinone 8 | cytosol | 1.3.5.1 | (QQR15814_1 or QQR15897_1) and QQR15896_1 | -
Succinic dehydrogenase | Succinate + Ubiquinone-6 => Fumarate + Ubiquinol-6 | cytosol | 1.3.5.1 | QQR15814_1 or QQR15897_1 | -
succinate dehydrogenase (menaquinol 7:0 proton) | Fumarate [cytosol] + mql7 [extracellular space] <=> Succinate [cytosol] + Menaquinone 7 [extracellular space] | several | 1.3.5.1 | (QQR15814_1 or QQR15897_1) and QQR15896_1 | -
succinate dehydrogenase (methylmenaquinol 7: 0proton) | Fumarate [cytosol] + methymenaquinol 7 [extracellular space] => Succinate [cytosol] + methylmenaquinone 7 [extracellular space] | several | 1.3.5.1 | (QQR15814_1 or QQR15897_1) and QQR15896_1 | -